One subsystem of Roseibacterium-elongatum (paromita98/RECONSTRUCTION-OF-GENOME-SCALE-METABOLIC-MODEL), a genome-scale metabolic model of Roseicyclus elongatus: 10 reactions and 1 gene.

1. ATP:sulfate adenylyltransferase, EC 2.7.7.4
   ATP + Sulfate <=> PPi + APS  (cytosol)
   Genes: NZ_CP004372_1_1901304_1900264

2. ATP:adenylylsulfate 3'-phosphotransferase, EC 2.7.1.25
   ATP + APS => H+ + ADP + 3-phosphoadenylylsulfate  (cytosol)

3. 3'-Phospho-5'-adenylyl sulfate 3'-phosphohydrolase, EC 3.1.3.7
   H2O + 3-phosphoadenylylsulfate => Phosphate + APS  (cytosol)

4. adenosine 3',5'-bisphosphate,sulfite:oxidized-thioredoxin oxidoreductase (3'-phosphoadenosine-5'-phosphosulfate -forming), EC 1.8.4.8
   3-phosphoadenylylsulfate + trdrd => H+ + Adenosine 3-5-bisphosphate + Sulfite + trdox  (cytosol)

5. Adenosine 3',5'-bisphosphate 3'-phosphohydrolase, EC 3.1.3.7
   H2O + Adenosine 3-5-bisphosphate => Phosphate + AMP  (cytosol)

6. hydrogen-sulfide:NADP+ oxidoreductase, EC 1.8.1.2
   3 H+ + 3 NADPH + Sulfite => 3 H2O + 3 NADP + H2S  (cytosol)

7. phosphoadenylyl-sulfate reductase (glutaredoxin), EC 1.8.4.8
   3-phosphoadenylylsulfate + glutaredoxin (reduced) => H+ + Adenosine 3-5-bisphosphate + Sulfite + glutaredoxin (oxidized)  (cytosol)

8. Hydrogen selenide:NADP+ oxidoreductase, EC 1.8.1.2
   3 H2O + 4 NADP + Selenide <=> 2 H+ + 4 NADPH + Selenite  (cytosol)

9. ATP:selenate adenylyltransferase, EC 2.7.7.4
   ATP + Selenate => PPi + H+ + Adenylylselenate  (cytosol)
   Genes: NZ_CP004372_1_1901304_1900264

10. ATP:adenylylsulfate 3'-phosphotransferase, EC 2.7.1.25
   ATP + Adenylylselenate => H+ + ADP + 3'-Phosphoadenylylselenate  (cytosol)

Subsystem: SO4ASSIM-PWY2